Transport reactions in Homo sapiens (part 2 of 22)
Subsystem of blankName (saracardoso/Metabolic_Models), a genome-scale metabolic model of Homo sapiens. It holds 4034 reactions and 586 genes.

- Hexanoyl Carnitine [extracellular] <-> Hexanoyl Carnitine [cytosol]. Transport of Hexanoyl Carnitine, no gene assigned.
- L-carnitine [cytosol] -> L-carnitine [endoplasmic reticulum]. MAR02777, encoded by SLC22A5. PMID 10460205, 1296165, 16288981, 17466261, 2199597, 6219439, 6361812, 8353366. MetaNetX MNXR96906. Closed in the default model.
- L-carnitine [endoplasmic reticulum] + palmitate [cytosol] -> L-carnitine [cytosol] + palmitate [endoplasmic reticulum]. Utilized Transport, no gene assigned. PMID 17466261. MetaNetX MNXR106318. Closed in the default model.
- H+ [extracellular] + L-carnitine [cytosol] -> H+ [cytosol] + L-carnitine [extracellular]. L-Carnitine Outward Transport (H+ Antiport), encoded by SLC22A4. PMID 12883891. MetaNetX MNXR96910. Closed in the default model.
- chloride [extracellular] + L-carnitine [extracellular] + 2 Na+ [extracellular] -> chloride [cytosol] + L-carnitine [cytosol] + 2 Na+ [cytosol]. Carnitine Transport by Atb0, encoded by SLC6A14. Closed in the default model.
- chloride [cytosol] + K+ [cytosol] -> chloride [extracellular] + K+ [extracellular]. MAR05990, encoded by SLC12A7 or SLC12A4 or SLC12A5 or SLC12A6. PMID 12739168, 8663127. MetaNetX MNXR100930. Closed in the default model.
- 2 chloride [extracellular] + K+ [extracellular] + Na+ [extracellular] -> 2 chloride [cytosol] + K+ [cytosol] + Na+ [cytosol]. MAR04956, encoded by SLC12A2 or SLC12A1. PMID 12739168, 8640224. MetaNetX MNXR101968. Closed in the default model.
- chloride [cytosol] + H+ [cytosol] + HCO3- [extracellular] + Na+ [extracellular] <-> chloride [extracellular] + H+ [extracellular] + HCO3- [cytosol] + Na+ [cytosol]. Bicarbonate Transport (HCl/ (Hcl/NaHCO3 Exchange), encoded by SLC4A8 or SLC4A10. PMID 14722772. MetaNetX MNXR101904.
- chloride [extracellular] + 2 Na+ [extracellular] + taurine [extracellular] -> chloride [cytosol] + 2 Na+ [cytosol] + taurine [cytosol]. MAR05454, encoded by SLC6A6. PMID 12719981.
- betaine [extracellular] + chloride [extracellular] + Na+ [extracellular] <-> betaine [cytosol] + chloride [cytosol] + Na+ [cytosol]. Betaine Transport by Bgt, encoded by SLC6A12.
- betaine [cytosol] -> betaine [mitochondria]. MAR08890, no gene assigned. MetaNetX MNXR100317. Closed in the default model.
- 4-aminobutyrate [extracellular] + chloride [extracellular] + Na+ [extracellular] <-> 4-aminobutyrate [cytosol] + chloride [cytosol] + Na+ [cytosol]. GABA Transport by Bgt, encoded by SLC6A12.
- 3 4-aminobutyrate [cytosol] + ATP [cytosol] + H2O [cytosol] -> 3 4-aminobutyrate [extracellular] + ADP [cytosol] + H+ [cytosol] + Pi [cytosol]. MAR07738, encoded by SLC32A1. MetaNetX MNXR99916. Closed in the default model.
- 4-aminobutyrate [extracellular] + 2 Na+ [extracellular] -> 4-aminobutyrate [cytosol] + 2 Na+ [cytosol]. MAR04691, encoded by SLC6A13 or SLC6A12 or SLC6A11 or SLC6A1. Closed in the default model.
- 4-aminobutyrate [cytosol] <-> 4-aminobutyrate [mitochondria]. MAR04692, no gene assigned. MetaNetX MNXR94993.
- 4-aminobutyrate [cytosol] + ATP [cytosol] + H2O [cytosol] -> 4-aminobutyrate [extracellular] + ADP [cytosol] + H+ [cytosol] + Pi [cytosol]. GABA Secretion via Secretory Vesicle (ATP Driven), encoded by SLC32A1. PMID 12750892, 15383652. MetaNetX MNXR99916. Closed in the default model.
- 4-aminobutyrate [extracellular] + H+ [extracellular] -> 4-aminobutyrate [cytosol] + H+ [cytosol]. MAR08354, encoded by SLC36A1. MetaNetX MNXR94994. Closed in the default model.
- 4-aminobutyrate [extracellular] + 2 chloride [extracellular] + 3 Na+ [extracellular] -> 4-aminobutyrate [cytosol] + 2 chloride [cytosol] + 3 Na+ [cytosol]. MAR09604, encoded by SLC6A12. Closed in the default model.
- chloride [cytosol] + 3 Na+ [cytosol] + 2-methylbutyrylglycine [cytosol] -> chloride [extracellular] + 3 Na+ [extracellular] + 2-methylbutyrylglycine [extracellular]. 2-Methylbutyrylglycine Transport, Extracellular, encoded by SLC6A5. PMID 16899062, 2345678, 15817498, 12719981. Closed in the default model.
- chloride [extracellular] + glycine [extracellular] + 2 Na+ [extracellular] -> chloride [cytosol] + glycine [cytosol] + 2 Na+ [cytosol]. MAR05455, encoded by SLC6A9 or SLC6A14. PMID 12719981. Closed in the default model.
- chloride [cytosol] + 3 Na+ [cytosol] + 3-methylcrotonoylglycine [cytosol] -> chloride [extracellular] + 3 Na+ [extracellular] + 3-methylcrotonoylglycine [extracellular]. 3-Methyl-Crotonyl-Glycine Transport, Extracellular, encoded by SLC6A5. PMID 20649585, 12719981. Closed in the default model.
- chloride [extracellular] + glycine [extracellular] + 3 Na+ [extracellular] -> chloride [cytosol] + glycine [cytosol] + 3 Na+ [cytosol]. MAR05457, encoded by SLC6A5. Closed in the default model.
- chloride [cytosol] + 3 Na+ [cytosol] + isovalerylglycine [cytosol] <-> chloride [extracellular] + 3 Na+ [extracellular] + isovalerylglycine [extracellular]. Isovalerylglycine Transport, Extracellular, encoded by SLC6A5. PMID 20649585, 12719981.
- chloride [extracellular] -> chloride [cytosol]. MAR06058, encoded by SLC26A7 or SLC26A9. PMID 12811560. Rhea 29825, 29823; MetaNetX MNXR96797. Closed in the default model.
- chloride [cytosol] -> chloride [mitochondria]. CLCFTRtm, no gene assigned. Rhea 29826, 29823. Closed in the default model.
- hydroxide [cytosol] + chloride [mitochondria] -> chloride [cytosol] + hydroxide [mitochondria]. Chloride Hydroxide Mitochondrial Transport, no gene assigned. Closed in the default model.
- 2 hydroxide [mitochondria] + thiamin-PP [cytosol] -> 2 hydroxide [cytosol] + thiamin-PP [mitochondria]. MAR08747, no gene assigned. MetaNetX MNXR104824. Closed in the default model.
- 2 chloride [extracellular] + hydroxide [cytosol] -> 2 chloride [cytosol] + hydroxide [extracellular]. MAR06533, encoded by SLC26A6. Closed in the default model.
- 5-formyl-THF [cytosol] + hydroxide [extracellular] -> 5-formyl-THF [extracellular] + hydroxide [cytosol]. MAR07682, encoded by SLC19A1. PMID 9602167. MetaNetX MNXR95074. Closed in the default model.
- 5-formyl-THF [extracellular] + H2O [cytosol] <-> 5-formyl-THF [cytosol] + H2O [extracellular]. 5-Formyltetrahydrofolate Transport via Anion Exchange, encoded by SLC19A1. PMID 11375437, 14770311. MetaNetX MNXR95074.
- hydroxide [extracellular] + THF [cytosol] <-> hydroxide [cytosol] + THF [extracellular]. MAR07685, encoded by SLC19A1. PMID 9602167. MetaNetX MNXR104811.
- hydroxide [cytosol] + thiamin-P [extracellular] -> hydroxide [extracellular] + thiamin-P [cytosol]. MAR07686, encoded by SLC19A1. PMID 9602167. MetaNetX MNXR104822. Closed in the default model.
- 5-methyl-THF [cytosol] + hydroxide [extracellular] -> 5-methyl-THF [extracellular] + hydroxide [cytosol]. MAR07683, encoded by SLC19A1. PMID 9602167. MetaNetX MNXR95089. Closed in the default model.
- 5-methyl-THF [cytosol] <-> 5-methyl-THF [extracellular]. MAR03916, encoded by FOLR1 or FOLR3. MetaNetX MNXR95088.
- 5-methyl-THF [extracellular] + H2O [cytosol] -> 5-methyl-THF [cytosol] + H2O [extracellular]. 5-Methyltetrahydrofolate Transport via Anion Exchange, encoded by SLC19A1. PMID 11375437, 14770311. MetaNetX MNXR95089. Closed in the default model.
- hydroxide [cytosol] + thiamin-P [mitochondria] -> hydroxide [mitochondria] + thiamin-P [cytosol]. MAR08745, no gene assigned. MetaNetX MNXR104822. Closed in the default model.
- H2O [mitochondria] + thiamin-P [cytosol] -> H2O [cytosol] + thiamin-P [mitochondria]. Thiamine Monophosphate Transport, Mitochondrial, no gene assigned. PMID 12014993, 9755848. MetaNetX MNXR104822. Closed in the default model.
- 20alpha-hydroxy-4-pregnen-3-one [extracellular] + hydroxide [cytosol] -> 20alpha-hydroxy-4-pregnen-3-one [cytosol] + hydroxide [extracellular]. Hydroxyprogesterone Transport, Antiport, encoded by SLC19A1. PMID 17687501. Closed in the default model.
- 20alpha-hydroxy-4-pregnen-3-one [cytosol] <-> 20alpha-hydroxy-4-pregnen-3-one [extracellular]. MAR07977, no gene assigned. MetaNetX MNXR95899.
- 20alpha-hydroxy-4-pregnen-3-one [extracellular] + ATP [cytosol] + H2O [cytosol] + Na+ [extracellular] -> 20alpha-hydroxy-4-pregnen-3-one [cytosol] + ADP [cytosol] + H+ [cytosol] + Na+ [cytosol] + Pi [cytosol]. Hydroxyprogesterone Transport, Active, no gene assigned. PMID 14980004. Closed in the default model.
- folate [cytosol] + hydroxide [extracellular] -> folate [extracellular] + hydroxide [cytosol]. MAR07684, encoded by SLC19A1. PMID 9602167. MetaNetX MNXR99613. Closed in the default model.
- folate [extracellular] -> folate [cytosol]. MAR05007, encoded by FOLR1 or FOLR3 or FOLR2. PMID 14739191, 14977409, 14998787, 16109384, 16171773, 16750224. MetaNetX MNXR105408. Closed in the default model.
- folate [cytosol] -> folate [mitochondria]. MAR05006, no gene assigned. PMID 14739191, 14977409, 14998787, 16109384, 16171773, 16750224. MetaNetX MNXR105408. Closed in the default model.
- folate [extracellular] + H2O [cytosol] <-> folate [cytosol] + H2O [extracellular]. Folate Transport via Anion Antiport (EC 3.1.3.11), encoded by SLC19A1. PMID 11375437, 14770311. MetaNetX MNXR99613.
- ATP [cytosol] + folate [cytosol] + H2O [cytosol] -> ADP [cytosol] + folate [extracellular] + H+ [cytosol] + Pi [cytosol]. Folate Transport by ABCa11, encoded by ABCB4 or ABCC2 or ABCC1 or ABCC5 or ABCG2 or ABCC11 or ABCC4. Closed in the default model.
- folate [extracellular] + H+ [extracellular] -> folate [cytosol] + H+ [cytosol]. Transport of Folate, encoded by SLC46A1. PMID 19762432. MetaNetX MNXR99612. Closed in the default model.
- folate [extracellular] + sulfate [cytosol] <-> folate [cytosol] + sulfate [extracellular]. Folate Transport by Oats, encoded by SLC22A7 or SLC22A8 or SLC22A11.
- 2 HCO3- [cytosol] + sulfate [extracellular] -> 2 HCO3- [extracellular] + sulfate [cytosol]. MAR04946, encoded by SLC26A3 or SLC26A8 or SLC26A1 or SLC26A7 or SLC26A2 or SLC26A9 or SLC26A11. PMID 12759755. MetaNetX MNXR104463. Closed in the default model.
- HCO3- [cytosol] + lithocholate [extracellular] + S-glutathionyl-2-4-dinitrobenzene [cytosol] <-> HCO3- [extracellular] + lithocholate [cytosol] + S-glutathionyl-2-4-dinitrobenzene [extracellular]. MAR06069, encoded by SLCO1A2 and SLCO1B3. PMID 11076394, 11076396, 14579113. MetaNetX MNXR106064.
- HCO3- [cytosol] + lithocholate [extracellular] + S-glutathionyl-ethacrynic acid [cytosol] <-> HCO3- [extracellular] + lithocholate [cytosol] + S-glutathionyl-ethacrynic acid [extracellular]. MAR06070, encoded by SLCO1A2 and SLCO1B3. PMID 11076394, 11076396, 14579113. MetaNetX MNXR106065.
- glycolithocholate [extracellular] + HCO3- [cytosol] + S-glutathionyl-2-4-dinitrobenzene [cytosol] <-> glycolithocholate [cytosol] + HCO3- [extracellular] + S-glutathionyl-2-4-dinitrobenzene [extracellular]. MAR06075, encoded by SLCO1A2 and SLCO1B3. PMID 11076394, 11076396, 14579113. MetaNetX MNXR106070.
- HCO3- [cytosol] + S-glutathionyl-ethacrynic acid [cytosol] + sulfoglycolithocholate [extracellular] <-> HCO3- [extracellular] + S-glutathionyl-ethacrynic acid [extracellular] + sulfoglycolithocholate [cytosol]. MAR06088, encoded by SLCO1A2 and SLCO1B3. PMID 11076394, 11076396, 14579113. MetaNetX MNXR106083.
- HCO3- [cytosol] + S-glutathionyl-2-4-dinitrobenzene [cytosol] + sulfotaurolithocholate [extracellular] <-> HCO3- [extracellular] + S-glutathionyl-2-4-dinitrobenzene [extracellular] + sulfotaurolithocholate [cytosol]. MAR06090, encoded by SLCO1A2 and SLCO1B3. PMID 11076394, 11076396, 14579113. MetaNetX MNXR106085.
- bilirubin [extracellular] + HCO3- [cytosol] + S-glutathionyl-2-4-dinitrobenzene [cytosol] <-> bilirubin [cytosol] + HCO3- [extracellular] + S-glutathionyl-2-4-dinitrobenzene [extracellular]. MAR06109, encoded by SLCO1A2 and SLCO1B3. PMID 14579113, 11076396. MetaNetX MNXR106101.
- bilirubin [cytosol] <-> bilirubin [endoplasmic reticulum]. MAR04765, no gene assigned. PMID 12883891, 12856180, 11023036, 1554704, 18021224, 4553030, 793184, 8725559, 8781017, 12739169. MetaNetX MNXR96262.
- bilirubin [cytosol] + Na+ [cytosol] -> bilirubin [endoplasmic reticulum] + Na+ [endoplasmic reticulum]. MAR05004, encoded by CP. PMID 11023036, 1554704, 18021224, 4553030, 8725559. MetaNetX MNXR105407. Closed in the default model.
- HCO3- [cytosol] + reverse triiodthyronine [extracellular] + S-glutathionyl-2-4-dinitrobenzene [cytosol] <-> HCO3- [extracellular] + reverse triiodthyronine [cytosol] + S-glutathionyl-2-4-dinitrobenzene [extracellular]. MAR06118, encoded by SLCO1A2 and SLCO1B3. PMID 14579113, 11076396. MetaNetX MNXR106110.
- HCO3- [cytosol] + leukotriene C4 [extracellular] + S-glutathionyl-ethacrynic acid [cytosol] <-> HCO3- [extracellular] + leukotriene C4 [cytosol] + S-glutathionyl-ethacrynic acid [extracellular]. MAR06128, encoded by SLCO1B1. PMID 14579113, 11076396. MetaNetX MNXR106120.
- estrone 3-sulfate [extracellular] + glutathionyl-leukotriene C4 [cytosol] + HCO3- [cytosol] <-> estrone 3-sulfate [cytosol] + glutathionyl-leukotriene C4 [extracellular] + HCO3- [extracellular]. MAR06130, encoded by SLCO1B1. PMID 14579113, 11076396. MetaNetX MNXR106121.
- estrone 3-sulfate [cytosol] -> estrone 3-sulfate [endoplasmic reticulum]. MAR07944, no gene assigned. Closed in the default model.
- ATP [cytosol] + estrone 3-sulfate [cytosol] + H2O [cytosol] -> ADP [cytosol] + estrone 3-sulfate [extracellular] + H+ [cytosol] + Pi [cytosol]. Estrone-Sulphate Transport by ABCa11, encoded by ABCC11. Rhea 61349, 61348. Closed in the default model.
- estrone 3-sulfate [extracellular] + HCO3- [cytosol] -> estrone 3-sulfate [cytosol] + HCO3- [extracellular]. MAR06129, encoded by SLCO1A2 or SLCO4A1 or SLCO1B3 or SLCO1B1 or SLCO2B1 or SLCO1C1 or SLCO3A1. MetaNetX MNXR97961. Closed in the default model.
- glutathionyl-leukotriene C4 [cytosol] + HCO3- [cytosol] + LTD4 [extracellular] <-> glutathionyl-leukotriene C4 [extracellular] + HCO3- [extracellular] + LTD4 [cytosol]. MAR06139, encoded by SLCO1B1. PMID 14579113, 11076396. MetaNetX MNXR106130.
- 20-hydroxy-arachidonate [cytosol] + glutathionyl-leukotriene C4 [extracellular] + HCO3- [extracellular] -> 20-hydroxy-arachidonate [extracellular] + glutathionyl-leukotriene C4 [cytosol] + HCO3- [cytosol]. MAR06142, encoded by SLCO1B1. PMID 14579113, 11076396. MetaNetX MNXR106133. Closed in the default model.
- glutathionyl-leukotriene C4 [cytosol] + HCO3- [cytosol] + noradrenaline [extracellular] -> glutathionyl-leukotriene C4 [extracellular] + HCO3- [extracellular] + noradrenaline [cytosol]. MAR01898, encoded by SLC7A9 or SLCO1A2 or SLCO1B3. PMID 14579113. MetaNetX MNXR106300. Closed in the default model.
- glutathionyl-leukotriene C4 [cytosol] + HCO3- [cytosol] + leukotriene F4 [extracellular] <-> glutathionyl-leukotriene C4 [extracellular] + HCO3- [extracellular] + leukotriene F4 [cytosol]. MAR06157, encoded by SLCO1B1. PMID 14579113, 11076396. MetaNetX MNXR106148.
- glutathionyl-leukotriene C4 [cytosol] + HCO3- [cytosol] + prostaglandin B2 [extracellular] <-> glutathionyl-leukotriene C4 [extracellular] + HCO3- [extracellular] + prostaglandin B2 [cytosol]. MAR06172, encoded by SLCO1B1. PMID 14579113, 11076396. MetaNetX MNXR106163.
- glutathionyl-leukotriene C4 [cytosol] + HCO3- [cytosol] + prostaglandin F1alpha [extracellular] <-> glutathionyl-leukotriene C4 [extracellular] + HCO3- [extracellular] + prostaglandin F1alpha [cytosol]. MAR06196, encoded by SLCO1B1. PMID 14579113, 11076396. MetaNetX MNXR106187.
- 20-hydroxy-arachidonate [cytosol] + HCO3- [extracellular] + S-glutathionyl-2-4-dinitrobenzene [extracellular] -> 20-hydroxy-arachidonate [extracellular] + HCO3- [cytosol] + S-glutathionyl-2-4-dinitrobenzene [cytosol]. MAR06143, encoded by SLCO1B1. PMID 14579113, 11076396. MetaNetX MNXR106134. Closed in the default model.
- HCO3- [cytosol] + taurocholate [extracellular] -> HCO3- [extracellular] + taurocholate [cytosol]. MAR01878, encoded by SLCO1A2 or SLCO4A1 or SLCO1B3 or SLCO1B1. MetaNetX MNXR104742.
- 20-hydroxy-arachidonate [cytosol] + HCO3- [extracellular] + S-glutathionyl-ethacrynic acid [extracellular] -> 20-hydroxy-arachidonate [extracellular] + HCO3- [cytosol] + S-glutathionyl-ethacrynic acid [cytosol]. MAR06144, encoded by SLCO1B1. PMID 14579113, 11076396. MetaNetX MNXR106135. Closed in the default model.
- HCO3- [cytosol] + noradrenaline [extracellular] + S-glutathionyl-2-4-dinitrobenzene [cytosol] -> HCO3- [extracellular] + noradrenaline [cytosol] + S-glutathionyl-2-4-dinitrobenzene [extracellular]. MAR01899, encoded by SLC7A9 or SLCO1A2 or SLCO1B3. PMID 14579113. MetaNetX MNXR106301. Closed in the default model.
- HCO3- [cytosol] + prostaglandin E1 [extracellular] + S-glutathionyl-2-4-dinitrobenzene [cytosol] <-> HCO3- [extracellular] + prostaglandin E1 [cytosol] + S-glutathionyl-2-4-dinitrobenzene [extracellular]. MAR06191, encoded by SLCO1B1. PMID 14579113, 11076396. MetaNetX MNXR106182.
- GSH [cytosol] + HCO3- [cytosol] + prostaglandin D2 [extracellular] <-> GSH [extracellular] + HCO3- [extracellular] + prostaglandin D2 [cytosol]. MAR06231, encoded by SLCO2A1. PMID 11076394, 11076396, 14579113. MetaNetX MNXR106223.
- GSH [cytosol] + HCO3- [cytosol] + prostaglandin F2alpha [extracellular] <-> GSH [extracellular] + HCO3- [extracellular] + prostaglandin F2alpha [cytosol]. MAR06236, encoded by SLCO2A1. PMID 11076394, 11076396, 14579113. MetaNetX MNXR106228.
- HCO3- [extracellular] + PEP [cytosol] <-> HCO3- [cytosol] + PEP [extracellular]. Transport of Phosphoenolpyruvate (EC 1.5.1.2), no gene assigned.
- HCO3- [cytosol] + noradrenaline [extracellular] + S-glutathionyl-ethacrynic acid [cytosol] -> HCO3- [extracellular] + noradrenaline [cytosol] + S-glutathionyl-ethacrynic acid [extracellular]. MAR01900, encoded by SLC7A9 or SLCO1A2 or SLCO1B3. PMID 14579113. MetaNetX MNXR106302. Closed in the default model.
- 3alpha,12alpha-dihydroxy-5beta-cholanate [cytosol] + HCO3- [extracellular] -> HCO3- [cytosol] + 3alpha,12alpha-dihydroxy-5beta-cholanate [extracellular]. Transport of Deoxycholate, Antiport with Bicarbonate, no gene assigned. PMID 9334206. Closed in the default model.
- glutathionyl-leukotriene C4 [cytosol] + HCO3- [cytosol] + serotonin [extracellular] -> glutathionyl-leukotriene C4 [extracellular] + HCO3- [extracellular] + serotonin [cytosol]. MAR01901, encoded by SLC7A9 or SLCO1A2 or SLCO1B3. PMID 14579113. MetaNetX MNXR106303. Closed in the default model.
- HCO3- [extracellular] + taurodeoxycholate [cytosol] -> HCO3- [cytosol] + taurodeoxycholate [extracellular]. Transport of Taurodeoxycholate, Antiport with Bicarbonate, no gene assigned. PMID 9334206. Closed in the default model.
- HCO3- [cytosol] + serotonin [extracellular] + S-glutathionyl-2-4-dinitrobenzene [cytosol] -> HCO3- [extracellular] + serotonin [cytosol] + S-glutathionyl-2-4-dinitrobenzene [extracellular]. MAR01902, encoded by SLC7A9 or SLCO1A2 or SLCO1B3. PMID 14579113. MetaNetX MNXR106304. Closed in the default model.
- HCO3- [extracellular] + 5beta-cholestane-3alpha,7alpha,12alpha,24s,25-pentol [cytosol] -> HCO3- [cytosol] + 5beta-cholestane-3alpha,7alpha,12alpha,24s,25-pentol [extracellular]. Transport of 5Beta-Cholestane-3Alpha, 7Alpha, 12Alpha, 24S, 25-Pentol, Atiport with Bicarbonate, no gene assigned. PMID 9334206. Closed in the default model.
- HCO3- [cytosol] + serotonin [extracellular] + S-glutathionyl-ethacrynic acid [cytosol] -> HCO3- [extracellular] + serotonin [cytosol] + S-glutathionyl-ethacrynic acid [extracellular]. MAR01903, encoded by SLC7A9 or SLCO1A2 or SLCO1B3. PMID 14579113. MetaNetX MNXR106305. Closed in the default model.
- HCO3- [extracellular] + malonate [cytosol] -> HCO3- [cytosol] + malonate [extracellular]. Malonate Transport, Antiport with Bicarbonate, no gene assigned. PMID 3627105. Closed in the default model.
- acetylcholine [extracellular] + glutathionyl-leukotriene C4 [cytosol] + HCO3- [cytosol] -> acetylcholine [cytosol] + glutathionyl-leukotriene C4 [extracellular] + HCO3- [extracellular]. MAR01904, encoded by SLC7A9 or SLCO1A2 or SLCO1B3. PMID 14579113. MetaNetX MNXR106306. Closed in the default model.
- acetylcholine [cytosol] -> acetylcholine [extracellular]. MAR06245, encoded by SLC22A2 or SLC22A3 or SLC22A1. PMID 12883891. MetaNetX MNXR95267. Closed in the default model.
- acetylcholine [extracellular] + HCO3- [cytosol] + S-glutathionyl-2-4-dinitrobenzene [cytosol] -> acetylcholine [cytosol] + HCO3- [extracellular] + S-glutathionyl-2-4-dinitrobenzene [extracellular]. MAR01905, encoded by SLC7A9 or SLCO1A2 or SLCO1B3. PMID 14579113. MetaNetX MNXR106307. Closed in the default model.
- 3 acetylcholine [cytosol] + 2 ATP [cytosol] + 2 H2O [cytosol] -> 3 acetylcholine [extracellular] + 2 ADP [cytosol] + 2 H+ [cytosol] + 2 Pi [cytosol]. MAR07681, encoded by SLC18A3. MetaNetX MNXR95266. Closed in the default model.
- acetylcholine [extracellular] + HCO3- [cytosol] + S-glutathionyl-ethacrynic acid [cytosol] -> acetylcholine [cytosol] + HCO3- [extracellular] + S-glutathionyl-ethacrynic acid [extracellular]. MAR01906, encoded by SLC7A9 or SLCO1A2 or SLCO1B3. PMID 14579113. MetaNetX MNXR106308. Closed in the default model.
- acetylcholine [cytosol] -> acetylcholine [nucleus]. MAR08363, no gene assigned. MetaNetX MNXR95267. Closed in the default model.
- acetylcholine [cytosol] + ATP [cytosol] + H2O [cytosol] -> acetylcholine [extracellular] + ADP [cytosol] + H+ [cytosol] + Pi [cytosol]. Acetylcholine Secretion via Secretory Vesicle (ATP Driven), encoded by SLC18A3. PMID 12827358, 15383652. MetaNetX MNXR95266. Closed in the default model.
- acetylcholine [extracellular] + GSH [cytosol] + HCO3- [cytosol] -> acetylcholine [cytosol] + GSH [extracellular] + HCO3- [extracellular]. MAR06216, encoded by SLCO1A2 and SLCO1B3. PMID 14579113. MetaNetX MNXR106208. Closed in the default model.
- dopamine [extracellular] + glutathionyl-leukotriene C4 [cytosol] + HCO3- [cytosol] -> dopamine [cytosol] + glutathionyl-leukotriene C4 [extracellular] + HCO3- [extracellular]. MAR01907, encoded by SLC7A9 or SLCO1A2 or SLCO1B3. PMID 14579113. MetaNetX MNXR106309. Closed in the default model.
- dopamine [cytosol] -> dopamine [extracellular]. MAR06732, encoded by SLC22A2 or SLC22A3 or SLC29A4 or SLC22A1. PMID 12883891. MetaNetX MNXR97758. Closed in the default model.
- dopamine [extracellular] + HCO3- [cytosol] + S-glutathionyl-2-4-dinitrobenzene [cytosol] -> dopamine [cytosol] + HCO3- [extracellular] + S-glutathionyl-2-4-dinitrobenzene [extracellular]. MAR01908, encoded by SLC7A9 or SLCO1A2 or SLCO1B3. PMID 14579113. MetaNetX MNXR106310. Closed in the default model.
- 2 ATP [cytosol] + 3 dopamine [cytosol] + 2 H2O [cytosol] -> 2 ADP [cytosol] + 3 dopamine [extracellular] + 2 H+ [cytosol] + 2 Pi [cytosol]. MAR07636, encoded by SLC18A1 or SLC18A2. MetaNetX MNXR97756. Closed in the default model.
- dopamine [extracellular] + HCO3- [cytosol] + S-glutathionyl-ethacrynic acid [cytosol] -> dopamine [cytosol] + HCO3- [extracellular] + S-glutathionyl-ethacrynic acid [extracellular]. MAR01909, encoded by SLC7A9 or SLCO1A2 or SLCO1B3. PMID 14579113. MetaNetX MNXR106311. Closed in the default model.
- ATP [cytosol] + dopamine [cytosol] + H2O [cytosol] -> ADP [cytosol] + dopamine [extracellular] + H+ [cytosol] + Pi [cytosol]. Secretion of Dopamine via Secretory Vesicle (ATP Driven) (EC 2.1.1.6), encoded by SLC18A1 or SLC18A2. PMID 12827358, 15383652. MetaNetX MNXR97756. Closed in the default model.
- dopamine [extracellular] + GSH [cytosol] + HCO3- [cytosol] -> dopamine [cytosol] + GSH [extracellular] + HCO3- [extracellular]. MAR06217, encoded by SLCO1A2 and SLCO1B3. PMID 14579113. MetaNetX MNXR106209. Closed in the default model.
- dopamine [extracellular] + 2 Na+ [extracellular] -> dopamine [cytosol] + 2 Na+ [cytosol]. MAR06733, encoded by SLC6A2 or SLC6A3. Closed in the default model.
- dopamine [extracellular] + Na+ [extracellular] -> dopamine [cytosol] + Na+ [cytosol]. MAR09614, encoded by SLC6A3.
- dopamine [extracellular] + H+ [extracellular] -> dopamine [cytosol] + H+ [cytosol]. Dopa Transport by Ent4, encoded by SLC29A4. Closed in the default model.
- glutathionyl-leukotriene C4 [cytosol] + HCO3- [cytosol] + histamine [extracellular] -> glutathionyl-leukotriene C4 [extracellular] + HCO3- [extracellular] + histamine [cytosol]. MAR04433, encoded by SLCO1A2 and SLCO1B3. PMID 14579113. MetaNetX MNXR106297. Closed in the default model.
- histamine [cytosol] -> histamine [extracellular]. MAR04999, encoded by SLC22A2 or SLC22A3 or SLC22A1. PMID 12883891. MetaNetX MNXR100641. Closed in the default model.
- HCO3- [cytosol] + histamine [extracellular] + S-glutathionyl-2-4-dinitrobenzene [cytosol] -> HCO3- [extracellular] + histamine [cytosol] + S-glutathionyl-2-4-dinitrobenzene [extracellular]. MAR04434, encoded by SLCO1A2 and SLCO1B3. PMID 14579113. MetaNetX MNXR106298. Closed in the default model.
- 2 ATP [cytosol] + 2 H2O [cytosol] + 3 histamine [cytosol] -> 2 ADP [cytosol] + 2 H+ [cytosol] + 3 histamine [extracellular] + 2 Pi [cytosol]. MAR07633, encoded by SLC18A1 or SLC18A2. MetaNetX MNXR100640.
- HCO3- [cytosol] + histamine [extracellular] + S-glutathionyl-ethacrynic acid [cytosol] -> HCO3- [extracellular] + histamine [cytosol] + S-glutathionyl-ethacrynic acid [extracellular]. MAR04435, encoded by SLCO1A2 and SLCO1B3. PMID 14579113. MetaNetX MNXR106299. Closed in the default model.
- ATP [cytosol] + H2O [cytosol] + histamine [cytosol] -> ADP [cytosol] + H+ [cytosol] + histamine [extracellular] + Pi [cytosol]. Histamine Secretion via Secretory Vesicle (ATP Driven) (EC 2.7.1.1), encoded by SLC18A1 or SLC18A2. PMID 12827358, 15383652. MetaNetX MNXR100640. Closed in the default model.
- GSH [cytosol] + HCO3- [cytosol] + histamine [extracellular] -> GSH [extracellular] + HCO3- [extracellular] + histamine [cytosol]. MAR04436, encoded by SLCO1A2 and SLCO1B3. PMID 14579113. MetaNetX MNXR106205. Closed in the default model.
- histamine + SAM -> H+ + SAH + N-methylhistamine in the extracellular. S-Adenosyl-L-Methionine:Histamine N-Tele-Methyltransferase, Extracellular, encoded by HNMT. PMID 12358773.
- HCO3- [cytosol] + Na+ [cytosol] -> HCO3- [extracellular] + Na+ [extracellular]. MAR05432, encoded by SLC4A7. MetaNetX MNXR100485. Closed in the default model.
- HCO3- [cytosol] + 2 Na+ [cytosol] -> HCO3- [extracellular] + 2 Na+ [extracellular]. MAR05448, encoded by SLC4A4 or SLC4A5. PMID 14722772. MetaNetX MNXR100573. Closed in the default model.
- glycolithocholate [extracellular] + GSH [cytosol] + HCO3- [cytosol] -> glycolithocholate [cytosol] + GSH [extracellular] + HCO3- [extracellular]. MAR06062, encoded by SLCO1A2 and SLCO1B3. PMID 11076394, 11076396, 14579113. MetaNetX MNXR106042. Closed in the default model.
- GSH [cytosol] + HCO3- [cytosol] + ursodeoxycholate [extracellular] -> GSH [extracellular] + HCO3- [extracellular] + ursodeoxycholate [cytosol]. MAR06063, encoded by SLCO1A2 and SLCO1B3. PMID 11076394, 11076396, 14579113. MetaNetX MNXR106043. Closed in the default model.
- ATP [cytosol] + H2O [cytosol] + ursodeoxycholate [cytosol] -> ADP [cytosol] + H+ [cytosol] + Pi [cytosol] + ursodeoxycholate [extracellular]. Transport of Bile Acid, Ursodeoxycholate, Active Transport, encoded by ABCC2 or ABCB11 or ABCC3 or ABCC4. PMID 19498215. Closed in the default model.
- HCO3- [cytosol] + S-glutathionyl-2-4-dinitrobenzene [cytosol] + ursodeoxycholate [extracellular] -> HCO3- [extracellular] + S-glutathionyl-2-4-dinitrobenzene [extracellular] + ursodeoxycholate [cytosol]. MAR06078, encoded by SLCO1A2 and SLCO1B3. PMID 11076394, 11076396, 14579113. MetaNetX MNXR106073. Closed in the default model.
- HCO3- [cytosol] + S-glutathionyl-ethacrynic acid [cytosol] + ursodeoxycholate [extracellular] -> HCO3- [extracellular] + S-glutathionyl-ethacrynic acid [extracellular] + ursodeoxycholate [cytosol]. MAR06079, encoded by SLCO1A2 and SLCO1B3. PMID 11076394, 11076396, 14579113. MetaNetX MNXR106074. Closed in the default model.
- HCO3- [cytosol] + ursodeoxycholate [extracellular] -> HCO3- [extracellular] + ursodeoxycholate [cytosol]. Ursodeoxycholic acid transport via bicarbonate countertransport, encoded by SLCO1B3 or SLCO1B1 or SLC51A or SLC51B. PMID 25210150, 26579438. Closed in the default model.
- 2 Na+ [extracellular] + ursodeoxycholate [extracellular] -> 2 Na+ [cytosol] + ursodeoxycholate [cytosol]. Ursodeoxycholic acid transport via sodium cotransport, encoded by SLC10A1 or SLC10A2. PMID 25210150, 26579438. Closed in the default model.
- GSH [cytosol] + HCO3- [cytosol] + tauroursodeoxycholate [extracellular] -> GSH [extracellular] + HCO3- [extracellular] + tauroursodeoxycholate [cytosol]. MAR06064, encoded by SLCO1A2 and SLCO1B3. PMID 11076394, 11076396, 14579113. MetaNetX MNXR106044. Closed in the default model.
- glycoursodeoxycholate [extracellular] + GSH [cytosol] + HCO3- [cytosol] -> glycoursodeoxycholate [cytosol] + GSH [extracellular] + HCO3- [extracellular]. MAR06065, encoded by SLCO1A2 and SLCO1B3. PMID 11076394, 11076396, 14579113. MetaNetX MNXR106045. Closed in the default model.
- GSH [cytosol] + HCO3- [cytosol] + sulfoglycolithocholate [extracellular] -> GSH [extracellular] + HCO3- [extracellular] + sulfoglycolithocholate [cytosol]. MAR06066, encoded by SLCO1A2 and SLCO1B3. PMID 11076394, 11076396, 14579113. MetaNetX MNXR106046. Closed in the default model.
- GSH [cytosol] + HCO3- [cytosol] + sulfotaurolithocholate [extracellular] -> GSH [extracellular] + HCO3- [extracellular] + sulfotaurolithocholate [cytosol]. MAR06067, encoded by SLCO1A2 and SLCO1B3. PMID 11076394, 11076396, 14579113. MetaNetX MNXR106047. Closed in the default model.
- ATP [cytosol] + H2O [cytosol] + sulfotaurolithocholate [cytosol] -> ADP [cytosol] + H+ [cytosol] + Pi [cytosol] + sulfotaurolithocholate [extracellular]. MAR06392, encoded by ABCC1. PMID 17404808. MetaNetX MNXR106316.
- glutathionyl-leukotriene C4 [cytosol] + HCO3- [cytosol] + sulfotaurolithocholate [extracellular] -> glutathionyl-leukotriene C4 [extracellular] + HCO3- [extracellular] + sulfotaurolithocholate [cytosol]. MAR06089, encoded by SLCO1A2 and SLCO1B3. PMID 11076394, 11076396, 14579113. MetaNetX MNXR106084. Closed in the default model.
- HCO3- [cytosol] + S-glutathionyl-ethacrynic acid [cytosol] + sulfotaurolithocholate [extracellular] -> HCO3- [extracellular] + S-glutathionyl-ethacrynic acid [extracellular] + sulfotaurolithocholate [cytosol]. MAR06091, encoded by SLCO1A2 and SLCO1B3. PMID 11076394, 11076396, 14579113. MetaNetX MNXR106086. Closed in the default model.
- Na+ [extracellular] + sulfotaurolithocholate [extracellular] -> Na+ [cytosol] + sulfotaurolithocholate [cytosol]. MAR09621, encoded by SLC10A6. Closed in the default model.
- glutathionyl-leukotriene C4 [cytosol] + HCO3- [cytosol] + taurolithocholate [extracellular] -> glutathionyl-leukotriene C4 [extracellular] + HCO3- [extracellular] + taurolithocholate [cytosol]. MAR06071, encoded by SLCO1A2 and SLCO1B3. PMID 11076394, 11076396, 14579113. MetaNetX MNXR106066. Closed in the default model.
- taurolithocholate [cytosol] -> taurolithocholate [peroxisome]. Transprot of Taurolithocholate, Peroxisomal, no gene assigned. Closed in the default model.
- HCO3- [cytosol] + S-glutathionyl-2-4-dinitrobenzene [cytosol] + taurolithocholate [extracellular] -> HCO3- [extracellular] + S-glutathionyl-2-4-dinitrobenzene [extracellular] + taurolithocholate [cytosol]. MAR06072, encoded by SLCO1A2 and SLCO1B3. PMID 11076394, 11076396, 14579113. MetaNetX MNXR106067. Closed in the default model.
- HCO3- [cytosol] + S-glutathionyl-ethacrynic acid [cytosol] + taurolithocholate [extracellular] -> HCO3- [extracellular] + S-glutathionyl-ethacrynic acid [extracellular] + taurolithocholate [cytosol]. MAR06073, encoded by SLCO1A2 and SLCO1B3. PMID 11076394, 11076396, 14579113. MetaNetX MNXR106068. Closed in the default model.
- glutathionyl-leukotriene C4 [cytosol] + glycolithocholate [extracellular] + HCO3- [cytosol] -> glutathionyl-leukotriene C4 [extracellular] + glycolithocholate [cytosol] + HCO3- [extracellular]. MAR06074, encoded by SLCO1A2 and SLCO1B3. PMID 11076394, 11076396, 14579113. MetaNetX MNXR106069. Closed in the default model.
- glycolithocholate [extracellular] + HCO3- [cytosol] + S-glutathionyl-ethacrynic acid [cytosol] -> glycolithocholate [cytosol] + HCO3- [extracellular] + S-glutathionyl-ethacrynic acid [extracellular]. MAR06076, encoded by SLCO1A2 and SLCO1B3. PMID 11076394, 11076396, 14579113. MetaNetX MNXR106071. Closed in the default model.
- glutathionyl-leukotriene C4 [cytosol] + HCO3- [cytosol] + tauroursodeoxycholate [extracellular] -> glutathionyl-leukotriene C4 [extracellular] + HCO3- [extracellular] + tauroursodeoxycholate [cytosol]. MAR06080, encoded by SLCO1A2 and SLCO1B3. PMID 11076394, 11076396, 14579113. MetaNetX MNXR106075. Closed in the default model.
- HCO3- [cytosol] + S-glutathionyl-2-4-dinitrobenzene [cytosol] + tauroursodeoxycholate [extracellular] -> HCO3- [extracellular] + S-glutathionyl-2-4-dinitrobenzene [extracellular] + tauroursodeoxycholate [cytosol]. MAR06081, encoded by SLCO1A2 and SLCO1B3. PMID 11076394, 11076396, 14579113. MetaNetX MNXR106076. Closed in the default model.
- HCO3- [cytosol] + S-glutathionyl-ethacrynic acid [cytosol] + tauroursodeoxycholate [extracellular] -> HCO3- [extracellular] + S-glutathionyl-ethacrynic acid [extracellular] + tauroursodeoxycholate [cytosol]. MAR06082, encoded by SLCO1A2 and SLCO1B3. PMID 11076394, 11076396, 14579113. MetaNetX MNXR106077. Closed in the default model.
- glycoursodeoxycholate [extracellular] + HCO3- [cytosol] + S-glutathionyl-2-4-dinitrobenzene [cytosol] -> glycoursodeoxycholate [cytosol] + HCO3- [extracellular] + S-glutathionyl-2-4-dinitrobenzene [extracellular]. MAR06084, encoded by SLCO1A2 and SLCO1B3. PMID 11076394, 11076396, 14579113. MetaNetX MNXR106079. Closed in the default model.
- glycoursodeoxycholate [extracellular] + HCO3- [cytosol] + S-glutathionyl-ethacrynic acid [cytosol] -> glycoursodeoxycholate [cytosol] + HCO3- [extracellular] + S-glutathionyl-ethacrynic acid [extracellular]. MAR06085, encoded by SLCO1A2 and SLCO1B3. PMID 11076394, 11076396, 14579113. MetaNetX MNXR106080. Closed in the default model.
- glutathionyl-leukotriene C4 [cytosol] + HCO3- [cytosol] + sulfoglycolithocholate [extracellular] -> glutathionyl-leukotriene C4 [extracellular] + HCO3- [extracellular] + sulfoglycolithocholate [cytosol]. MAR06086, encoded by SLCO1A2 and SLCO1B3. PMID 11076394, 11076396, 14579113. MetaNetX MNXR106081. Closed in the default model.
- HCO3- [cytosol] + S-glutathionyl-2-4-dinitrobenzene [cytosol] + sulfoglycolithocholate [extracellular] -> HCO3- [extracellular] + S-glutathionyl-2-4-dinitrobenzene [extracellular] + sulfoglycolithocholate [cytosol]. MAR06087, encoded by SLCO1A2 and SLCO1B3. PMID 11076394, 11076396, 14579113. MetaNetX MNXR106082. Closed in the default model.
- HCO3- [cytosol] + S-glutathionyl-2-4-dinitrobenzene [cytosol] + sulfochenodeoxycholate [extracellular] -> HCO3- [extracellular] + S-glutathionyl-2-4-dinitrobenzene [extracellular] + sulfochenodeoxycholate [cytosol]. MAR06093, encoded by SLCO1A2 and SLCO1B3. PMID 11076394, 11076396, 14579113. MetaNetX MNXR106088. Closed in the default model.
- ATP [cytosol] + H2O [cytosol] + sulfochenodeoxycholate [cytosol] -> ADP [cytosol] + H+ [cytosol] + Pi [cytosol] + sulfochenodeoxycholate [extracellular]. Transport of Bile Acid, Sulfochenodeoxycholate, Active Transport, encoded by ABCC2 or ABCC3 or ABCG2 or ABCC4. PMID 19498215. Closed in the default model.
- 2 Na+ [extracellular] + sulfochenodeoxycholate [extracellular] -> 2 Na+ [cytosol] + sulfochenodeoxycholate [cytosol]. MAR05439, encoded by SLC10A1 or SLC10A2. PMID 11076396, 11819755, 17404808, 6384004. MetaNetX MNXR105485. Closed in the default model.
- HCO3- [cytosol] + S-glutathionyl-ethacrynic acid [cytosol] + sulfochenodeoxycholate [extracellular] -> HCO3- [extracellular] + S-glutathionyl-ethacrynic acid [extracellular] + sulfochenodeoxycholate [cytosol]. MAR06094, encoded by SLCO1A2 and SLCO1B3. PMID 11076394, 11076396, 14579113. MetaNetX MNXR106089. Closed in the default model.
- HCO3- [cytosol] + sulfochenodeoxycholate [extracellular] -> HCO3- [extracellular] + sulfochenodeoxycholate [cytosol]. Chenodeoxycholic acid 3-sulfate transport via bicarbonate countertransport, encoded by SLCO1B3 or SLCO1B1. PMID 19131563. Closed in the default model.
- bilirubin [extracellular] + GSH [cytosol] + HCO3- [cytosol] -> bilirubin [cytosol] + GSH [extracellular] + HCO3- [extracellular]. MAR06095, encoded by SLCO1A2 and SLCO1B3. PMID 11076394, 11076396, 14579113. MetaNetX MNXR106090. Closed in the default model.
- HCO3- [cytosol] + thyroxine [extracellular] -> HCO3- [extracellular] + thyroxine [cytosol]. MAR06096, encoded by SLCO1A2 or SLCO4A1 or SLCO1B1 or SLCO1C1. MetaNetX MNXR104855. Closed in the default model.
- thyroxine [cytosol] <-> thyroxine [extracellular]. MAR06055, encoded by SLCO4A1 or SLCO1B1 or SLCO1C1 or SLC16A2 or SLCO3A1. PMID 12883891, 12856180, 11023036, 1554704, 18021224, 4553030, 793184, 8725559, 8781017, 12739169. MetaNetX MNXR104856.
- GSH [cytosol] + HCO3- [cytosol] + thyroxine [extracellular] -> GSH [extracellular] + HCO3- [extracellular] + thyroxine [cytosol]. MAR06097, encoded by SLCO1A2 and SLCO1B3. PMID 11076394, 11076396, 14579113. MetaNetX MNXR106091. Closed in the default model.
- glutathionyl-leukotriene C4 [cytosol] + HCO3- [cytosol] + thyroxine [extracellular] -> glutathionyl-leukotriene C4 [extracellular] + HCO3- [extracellular] + thyroxine [cytosol]. MAR06111, encoded by SLCO1A2 and SLCO1B3. PMID 14579113, 11076396. MetaNetX MNXR106103. Closed in the default model.